AGORA2 Bacillus cereus HuB1 1: Glycerophospholipid metabolism (part 1 of 2)
Organism: Bacillus cereus HuB1 1
202 reactions and 87 genes.

- 14-methyl-hexa-decanoyl-ACP + CoA ⇌ acyl carrier protein + fa12coa,Anteiso-C17:0 CoA Anteisoheptadecanoyl-CoA in the cytosol. 14-methyl-hexa-decanoyl-ACP[acyl-carrier-protein] transferase (EC 2.3.1.180), encoded by WP_000515906.1 or IGE_RS09375.
- 2-methylbutanoyl-CoA(4-) + acyl carrier protein ⇌ 2-methylbutanoyl-ACP,2-methylbutyryl-ACP + CoA in the cytosol. 2-methylbutanoyl-CoA[acyl-carrier-protein] transferase (EC 2.3.1.180), encoded by IGE_RS09375 or WP_000515906.1.
- 12-methyl-tetra-decanoyl-ACP + CoA ⇌ acyl carrier protein + fa4coa,Anteiso-C15:0 CoA Anteisopentadecanoyl-CoA in the cytosol. 12-methyl-tetra-decanoyl-ACP[acyl-carrier-protein] transferase (EC 2.3.1.180), encoded by IGE_RS09375 or WP_000515906.1.
- acyl carrier protein + isobutyryl-CoA(4-) ⇌ 2-methylpropionyl-ACP,isobutyryl-ACP + CoA in the cytosol. 2-methylpropionyl-CoA[acyl-carrier-protein] transferase (EC 2.3.1.180), encoded by WP_000515906.1 or IGE_RS09375.
- 14-methyl-pentadecanoyl-ACP + CoA ⇌ acyl carrier protein + fa6coa,Iso-C16:0 CoA Isohexadecanoyl-CoA in the cytosol. 14-methyl-pentadecanoyl-ACP[acyl-carrier-protein] transferase (EC 2.3.1.180), encoded by WP_000515906.1 or IGE_RS09375.
- 15-methyl-hexa-decanoyl-ACP + CoA ⇌ acyl carrier protein + fa11coa, Iso-C17:0 CoA Isoheptadecanoyl-CoA in the cytosol. 15-methyl-hexa-decanoyl-ACP[acyl-carrier-protein] transferase (EC 2.3.1.180), encoded by WP_000515906.1 or IGE_RS09375.
- 13-methyl-tetra-decanoyl-ACP + CoA ⇌ acyl carrier protein + fa3coa,Iso-C15:0 CoA Isopentadecanoyl-CoA in the cytosol. 13-methyl-tetra-decanoyl-ACP[acyl-carrier-protein] transferase (EC 2.3.1.180), encoded by IGE_RS09375 or WP_000515906.1.
- 12-methyl-tridecanoyl-ACP + CoA ⇌ acyl carrier protein + fa1coa,Iso-C14:0 CoA Isotetradecanoyl-CoA in the cytosol. 12-methyl-tridecanoyl-ACP[acyl-carrier-protein] transferase (EC 2.3.1.180), encoded by IGE_RS09375 or WP_000515906.1.
- acyl carrier protein + Isovaleryl-CoA ⇌ 3-methylbutanoyl-ACP,isovaleryl-ACP + CoA in the cytosol. 3-methylbutanoyl-CoA[acyl-carrier-protein] transferase (EC 2.3.1.180), encoded by WP_000515906.1 or IGE_RS09375.
- CoA + Palmitoyl-ACP (n-C16:0ACP) ⇌ acyl carrier protein + Palmitoyl-CoA (n-C16:0CoA) in the cytosol. hexadecanoyl-ACP[acyl-carrier-protein] transferase (EC 2.3.1.180), encoded by WP_000515906.1 or IGE_RS09375.
- CoA + Octadecanoyl-ACP (n-C18:0ACP) ⇌ acyl carrier protein + Stearoyl-CoA (n-C18:0CoA) in the cytosol. stearyl-ACP[acyl-carrier-protein] transferase (EC 2.3.1.180), encoded by IGE_RS09375 or WP_000515906.1.
- CoA + Myristoyl-ACP (n-C14:0ACP) ⇌ acyl carrier protein + Tetradecanoyl-CoA (n-C14:0CoA) in the cytosol. tetradecanoyl-ACP[acyl-carrier-protein] transferase (EC 2.3.1.180), encoded by IGE_RS09375 or WP_000515906.1.
- 1-tetradecanoyl-sn-glycerol 3-phosphate + Tetradecanoyl-CoA (n-C14:0CoA) → CoA + 1,2-ditetradecanoyl-sn-glycerol 3-phosphate in the cytosol. myristoyl-1-acylglycerol-3-phosphate O-acyltransferase (EC 2.3.1.51), encoded by IGE_RS00340 or IGE_RS17370 or WP_000277778.1 or WP_000616580.1.
- CTP + H+ + 1,2-ditetradecanoyl-sn-glycerol 3-phosphate → CDP-1,2-ditetradecanoylglycerol + Diphosphate in the cytosol. CDP-diacylglycerol synthetase (n-C14:0) (EC 2.7.7.41), encoded by IGE_RS09525 or WP_000813590.1.
- CDP-1,2-ditetradecanoylglycerol + Glycerol 3-phosphate → CMP + H+ + Phosphatidylglycerophosphate (ditetradecanoyl, n-C14:0) in the cytosol. Phosphatidylglycerol synthase (n-C14:0) (EC 2.7.8.5), encoded by WP_001052977.1 or IGE_RS09725.
- H2O + Phosphatidylglycerophosphate (ditetradecanoyl, n-C14:0) → Phosphatidylglycerol (ditetradecanoyl, n-C14:0) + phosphate in the cytosol. phosphatidylglycerol phosphate phosphatase (n-C14:0) (EC 3.1.3.27), encoded by WP_000665098.1 or (IGE_RS17050 or IGE_RS21500 or IGE_RS04920).
- 2 Phosphatidylglycerol (ditetradecanoyl, n-C14:0) ⇌ cardiolipin (tetratetradecanoyl, n-C14:0) + Glycerol in the cytosol. myristoyl-cardiolipin synthase (EC 2.7.8.-), encoded by IGE_RS18175 or IGE_RS19285 or IGE_RS21925 or IGE_RS02085 or IGE_RS24640.
- 2 Phosphatidylglycerol (dihexadecanoyl, n-C16:0) ⇌ cardiolipin (tetrahexadecanoyl, n-C16:0) + Glycerol in the cytosol. palmitoyl-cardiolipin synthase (EC 2.7.8.-), encoded by IGE_RS18175 or IGE_RS19285 or IGE_RS24640 or IGE_RS21925 or IGE_RS02085.
- 2 Phosphatidylglycerol (dioctadecanoyl, n-C18:0) ⇌ cardiolipin (tetraoctadecanoyl, n-C18:0) + Glycerol in the cytosol. stearoyl-cardiolipin synthase (EC 2.7.8.-), encoded by IGE_RS02085 or IGE_RS21925 or IGE_RS24640 or IGE_RS19285 or IGE_RS18175.
- 2 Phosphatidylglycerol (12-methyl-tetradecanoyl, anteiso-C15) ⇌ cardiolipin (12-methyl-tetradecanoyl, anteiso-C15) + Glycerol in the cytosol. anteisopentadecanoyl-cardiolipin synthase (EC 2.7.8.-), encoded by IGE_RS18175 or IGE_RS19285 or IGE_RS21925 or IGE_RS02085 or IGE_RS24640.
- 2 Phosphatidylglycerol (14-methyl-hexadecanoyl, anteiso-C17) ⇌ cardiolipin (14-methyl-hexadecanoyl, anteiso-C17) + Glycerol in the cytosol. anteisoheptadecanoyl-cardiolipin synthase (EC 2.7.8.-), encoded by IGE_RS21925 or IGE_RS02085 or IGE_RS24640 or IGE_RS18175 or IGE_RS19285.
- 2 Phosphatidylglycerol (12-methyltridecanoyl, iso-C14) ⇌ cardiolipin (12-methyl-tridecanoyl, iso-C14) + Glycerol in the cytosol. isotetradecanoyl-cardiolipin synthase (EC 2.7.8.-), encoded by IGE_RS19285 or IGE_RS18175 or IGE_RS24640 or IGE_RS02085 or IGE_RS21925.
- 2 Phosphatidylglycerol (13-methyltetradecanoyl, iso-C15) ⇌ cardiolipin (13-methyl-tetradecanoyl, iso-C15) + Glycerol in the cytosol. isopentadecanoyl-cardiolipin synthase (EC 2.7.8.-), encoded by IGE_RS18175 or IGE_RS19285 or IGE_RS24640 or IGE_RS21925 or IGE_RS02085.
- 2 Phosphatidylglycerol (14-methylpentadecanoyl, iso-C16) ⇌ cardiolipin (14-methyl-pentadecanoyl, iso-C16) + Glycerol in the cytosol. isohexadecanoyl-cardiolipin synthase (EC 2.7.8.-), encoded by IGE_RS24640 or IGE_RS02085 or IGE_RS21925 or IGE_RS19285 or IGE_RS18175.
- 2 Phosphatidylglycerol (15-methyl-hexadecanoyl, iso-C17) ⇌ cardiolipin (15-methyl-hexadecanoyl, iso-C17) + Glycerol in the cytosol. isoheptadecanoyl-cardiolipin synthase (EC 2.7.8.-), encoded by IGE_RS18175 or IGE_RS19285 or IGE_RS21925 or IGE_RS02085 or IGE_RS24640.
- ATP + Glycerol → ADP + Glycerol 3-phosphate + H+ in the cytosol. Glycerol Kinase (EC 2.7.1.30), encoded by IGE_RS22630 or WP_000760007.1.
- Dodecanoyl-ACP (n-C12:0ACP) + Glycerol 3-phosphate → 1-acyl-sn-glycerol 3-phosphate(2-) + acyl carrier protein in the cytosol. glycerol-3-phosphate acyltransferase (C12:0) (EC 2.3.1.15), encoded by (WP_000610838.1 or WP_000258974.1) or (IGE_RS10560 and IGE_RS09370).
- 1-acyl-sn-glycerol 3-phosphate(2-) + Dodecanoyl-ACP (n-C12:0ACP) → acyl carrier protein + 1,2-didodecanoyl-sn-glycerol 3-phosphate in the cytosol. 1-tetradecanoyl-sn-glycerol 3-phosphate O-acyltransferase (n-C12:0) (EC 2.3.1.51), encoded by WP_000277778.1 or IGE_RS17370 or IGE_RS00340 or WP_000616580.1.
- CTP + H+ + 1,2-didodecanoyl-sn-glycerol 3-phosphate → CDP-1,2-didodecanoylglycerol + Diphosphate in the cytosol. CDP-diacylglycerol synthetase (n-C12:0) (EC 2.7.7.41), encoded by WP_000813590.1 or IGE_RS09525.
- CDP-1,2-didodecanoylglycerol + Glycerol 3-phosphate → CMP + H+ + Phosphatidylglycerophosphate (didodecanoyl, n-C12:0) in the cytosol. Phosphatidylglycerol synthase (n-C12:0) (EC 2.7.8.5), encoded by WP_001052977.1 or IGE_RS09725.
- H2O + Phosphatidylglycerophosphate (didodecanoyl, n-C12:0) → Phosphatidylglycerol (didodecanoyl, n-C12:0) + phosphate in the cytosol. phosphatidylglycerol phosphate phosphatase (n-C14:0) (EC 3.1.3.27), encoded by WP_000665098.1 or (IGE_RS21500 or IGE_RS04920 or IGE_RS17050).
- CDP-1,2-didodecanoylglycerol + L-serine → CMP + H+ + phosphatidylserine (didodecanoyl, n-C12:0) in the cytosol. Phosphatidylserine syntase (n-C12:0) (EC 2.7.8.8), encoded by IGE_RS11130 or WP_000483075.1 or WP_033667517.1 or IGE_RS20880 or IGE_RS22945 or WP_000285417.1.
- H+ + phosphatidylserine (didodecanoyl, n-C12:0) → CO2 + phosphatidylethanolamine (didodecanoyl, n-C12:0) in the cytosol. Phosphatidylserine decarboxylase (n-C12:0) (EC 4.1.1.65), encoded by IGE_RS06955 or WP_001255005.1.
- 1-acyl-sn-glycerol 3-phosphate(2-) + H2O → laurate + Glycerol 3-phosphate + H+ in the cytosol. Lysophospholipase L1 (2-acylglycerophosphotidate, n-C12:0) (EC 3.1.1.5), encoded by IGE_RS04930 or IGE_RS19040.
- Glycerol 3-phosphate + Myristoyl-ACP (n-C14:0ACP) → 1-tetradecanoyl-sn-glycerol 3-phosphate + acyl carrier protein in the cytosol. glycerol-3-phosphate acyltransferase (C14:0) (EC 2.3.1.15), encoded by (WP_000258974.1 or WP_000610838.1) or (IGE_RS10560 and IGE_RS09370).
- 1-tetradecanoyl-sn-glycerol 3-phosphate + Myristoyl-ACP (n-C14:0ACP) → acyl carrier protein + 1,2-ditetradecanoyl-sn-glycerol 3-phosphate in the cytosol. 1-tetradecanoyl-sn-glycerol 3-phosphate O-acyltransferase (n-C14:0) (EC 2.3.1.51), encoded by WP_000616580.1 or WP_000277778.1 or IGE_RS00340 or IGE_RS17370.
- 1-tetradecanoyl-sn-glycerol 3-phosphate + H2O → Glycerol 3-phosphate + H+ + tetradecanoate (n-C14:0) in the cytosol. Lysophospholipase L1 (2-acylglycerophosphotidate, n-C14:0) (EC 3.1.1.5), encoded by IGE_RS19040 or IGE_RS04930.
- Glycerol 3-phosphate + cis-tetradec-7-enoyl-[acyl-carrier protein] (n-C14:1) → 1-tetradec-7-enoyl-sn-glycerol 3-phosphate + acyl carrier protein in the cytosol. glycerol-3-phosphate acyltransferase (C14:1) (EC 2.3.1.15), encoded by (WP_000610838.1 or WP_000258974.1) or (IGE_RS10560 and IGE_RS09370).
- 1-tetradec-7-enoyl-sn-glycerol 3-phosphate + cis-tetradec-7-enoyl-[acyl-carrier protein] (n-C14:1) → acyl carrier protein + 1,2-ditetradec-7-enoyl-sn-glycerol 3-phosphate in the cytosol. 1-tetradec-7-enoyl-sn-glycerol 3-phosphate O-acyltransferase (n-C14:1) (EC 2.3.1.51), encoded by IGE_RS00340 or IGE_RS17370 or WP_000277778.1 or WP_000616580.1.
- CTP + H+ + 1,2-ditetradec-7-enoyl-sn-glycerol 3-phosphate → CDP-1,2-ditetradec-7-enoylglycerol + Diphosphate in the cytosol. CDP-diacylglycerol synthetase (n-C14:1) (EC 2.7.7.41), encoded by WP_000813590.1 or IGE_RS09525.
- CDP-1,2-ditetradec-7-enoylglycerol + Glycerol 3-phosphate → CMP + H+ + Phosphatidylglycerophosphate (ditetradec-7-enoyl, n-C14:1) in the cytosol. Phosphatidylglycerol synthase (n-C14:1) (EC 2.7.8.5), encoded by IGE_RS09725 or WP_001052977.1.
- H2O + Phosphatidylglycerophosphate (ditetradec-7-enoyl, n-C14:1) → Phosphatidylglycerol (ditetradec-7-enoyl, n-C14:1) + phosphate in the cytosol. phosphatidylglycerol phosphate phosphatase (n-C14:1) (EC 3.1.3.27), encoded by WP_000665098.1 or (IGE_RS17050 or IGE_RS21500 or IGE_RS04920).
- CDP-1,2-ditetradec-7-enoylglycerol + L-serine → CMP + H+ + phosphatidylserine (ditetradec-7-enoyl, n-C14:1) in the cytosol. Phosphatidylserine syntase (n-C14:1) (EC 2.7.8.8), encoded by WP_000483075.1 or IGE_RS11130 or WP_033667517.1 or IGE_RS22945 or WP_000285417.1 or IGE_RS20880.
- H+ + phosphatidylserine (ditetradec-7-enoyl, n-C14:1) → CO2 + phosphatidylethanolamine (ditetradec-7-enoyl, n-C14:1) in the cytosol. Phosphatidylserine decarboxylase (n-C14:1) (EC 4.1.1.65), encoded by WP_001255005.1 or IGE_RS06955.
- 1-tetradec-7-enoyl-sn-glycerol 3-phosphate + H2O → Glycerol 3-phosphate + H+ + tetradecenoate (n-C14:1) in the cytosol. Lysophospholipase L1 (2-acylglycerophosphotidate, n-C14:1) (EC 3.1.1.5), encoded by IGE_RS19040 or IGE_RS04930.
- Glycerol 3-phosphate + Palmitoyl-ACP (n-C16:0ACP) → 1-hexadecanoyl-sn-glycerol 3-phosphate + acyl carrier protein in the cytosol. glycerol-3-phosphate acyltransferase (C16:0) (EC 2.3.1.15), encoded by (WP_000258974.1 or WP_000610838.1) or (IGE_RS09370 and IGE_RS10560).
- 1-hexadecanoyl-sn-glycerol 3-phosphate + Palmitoyl-CoA (n-C16:0CoA) → CoA + 1,2-dihexadecanoyl-sn-glycerol 3-phosphate in the cytosol. palmitoyl-1-acylglycerol-3-phosphate O-acyltransferase (EC 2.3.1.51), encoded by WP_000277778.1 or IGE_RS00340 or IGE_RS17370 or WP_000616580.1.
- CTP + H+ + 1,2-dihexadecanoyl-sn-glycerol 3-phosphate → CDP-1,2-dihexadecanoylglycerol + Diphosphate in the cytosol. CDP-diacylglycerol synthetase (n-C16:0) (EC 2.7.7.41), encoded by IGE_RS09525 or WP_000813590.1.
- CDP-1,2-dihexadecanoylglycerol + Glycerol 3-phosphate → CMP + H+ + Phosphatidylglycerophosphate (dihexadecanoyl, n-C16:0) in the cytosol. Phosphatidylglycerol synthase (n-C16:0) (EC 2.7.8.5), encoded by IGE_RS09725 or WP_001052977.1.
- H2O + Phosphatidylglycerophosphate (dihexadecanoyl, n-C16:0) → Phosphatidylglycerol (dihexadecanoyl, n-C16:0) + phosphate in the cytosol. phosphatidylglycerol phosphate phosphatase (n-C16:0) (EC 3.1.3.27), encoded by WP_000665098.1 or (IGE_RS04920 or IGE_RS21500 or IGE_RS17050).
- CDP-1,2-dihexadecanoylglycerol + L-serine → CMP + H+ + phosphatidylserine (dihexadecanoyl, n-C16:0) in the cytosol. Phosphatidylserine syntase (n-C16:0) (EC 2.7.8.8), encoded by IGE_RS20880 or IGE_RS22945 or WP_000285417.1 or WP_033667517.1 or IGE_RS11130 or WP_000483075.1.
- H+ + phosphatidylserine (dihexadecanoyl, n-C16:0) → CO2 + phosphatidylethanolamine (dihexadecanoyl, n-C16:0) in the cytosol. Phosphatidylserine decarboxylase (n-C16:0) (EC 4.1.1.65), encoded by IGE_RS06955 or WP_001255005.1.
- 1-hexadecanoyl-sn-glycerol 3-phosphate + Palmitoyl-ACP (n-C16:0ACP) → acyl carrier protein + 1,2-dihexadecanoyl-sn-glycerol 3-phosphate in the cytosol. 1-hexadecanoyl-sn-glycerol 3-phosphate O-acyltransferase (n-C16:0) (EC 2.3.1.51), encoded by WP_000616580.1 or WP_000277778.1 or IGE_RS00340 or IGE_RS17370.
- 1-hexadecanoyl-sn-glycerol 3-phosphate + H2O → Glycerol 3-phosphate + H+ + Hexadecanoate (n-C16:0) in the cytosol. Lysophospholipase L1 (2-acylglycerophosphotidate, n-C16:0) (EC 3.1.1.5), encoded by IGE_RS19040 or IGE_RS04930.
- Glycerol 3-phosphate + cis-hexadec-9-enoyl-[acyl-carrier protein] (n-C16:1) → 1-hexadec-9-enoyl-sn-glycerol 3-phosphate + acyl carrier protein in the cytosol. glycerol-3-phosphate acyltransferase (C16:1) (EC 2.3.1.15), encoded by (WP_000610838.1 or WP_000258974.1) or (IGE_RS09370 and IGE_RS10560).
- 1-hexadec-9-enoyl-sn-glycerol 3-phosphate + cis-hexadec-9-enoyl-[acyl-carrier protein] (n-C16:1) → acyl carrier protein + 1,2-dihexadec-9-enoyl-sn-glycerol 3-phosphate in the cytosol. 1-hexadec-7-enoyl-sn-glycerol 3-phosphate O-acyltransferase (n-C16:1) (EC 2.3.1.51), encoded by WP_000616580.1 or WP_000277778.1 or IGE_RS17370 or IGE_RS00340.
- CTP + H+ + 1,2-dihexadec-9-enoyl-sn-glycerol 3-phosphate → CDP-1,2-dihexadec-9-enoylglycerol + Diphosphate in the cytosol. CDP-diacylglycerol synthetase (n-C16:1) (EC 2.7.7.41), encoded by IGE_RS09525 or WP_000813590.1.
- CDP-1,2-dihexadec-9-enoylglycerol + Glycerol 3-phosphate → CMP + H+ + Phosphatidylglycerophosphate (dihexadec-9-enoyl, n-C16:1) in the cytosol. Phosphatidylglycerol synthase (n-C16:1) (EC 2.7.8.5), encoded by WP_001052977.1 or IGE_RS09725.
- H2O + Phosphatidylglycerophosphate (dihexadec-9-enoyl, n-C16:1) → Phosphatidylglycerol (dihexadec-9-enoyl, n-C16:1) + phosphate in the cytosol. phosphatidylglycerol phosphate phosphatase (n-C16:1) (EC 3.1.3.27), encoded by WP_000665098.1 or (IGE_RS17050 or IGE_RS04920 or IGE_RS21500).
- CDP-1,2-dihexadec-9-enoylglycerol + L-serine → CMP + H+ + phosphatidylserine (dihexadec-9-enoyl, n-C16:1) in the cytosol. Phosphatidylserine syntase (n-C16:1) (EC 2.7.8.8), encoded by WP_000285417.1 or IGE_RS22945 or IGE_RS20880 or IGE_RS11130 or WP_000483075.1 or WP_033667517.1.
- H+ + phosphatidylserine (dihexadec-9-enoyl, n-C16:1) → CO2 + phosphatidylethanolamine (dihexadec-9enoyl, n-C16:1) in the cytosol. Phosphatidylserine decarboxylase (n-C16:1) (EC 4.1.1.65), encoded by IGE_RS06955 or WP_001255005.1.
- 1-hexadec-9-enoyl-sn-glycerol 3-phosphate + H2O → Glycerol 3-phosphate + H+ + Hexadecenoate (n-C16:1) in the cytosol. Lysophospholipase L1 (2-acylglycerophosphotidate, n-C16:1) (EC 3.1.1.5), encoded by IGE_RS04930 or IGE_RS19040.
- Glycerol 3-phosphate + Octadecanoyl-ACP (n-C18:0ACP) → 1-octadecanoyl-sn-glycerol 3-phosphate + acyl carrier protein in the cytosol. glycerol-3-phosphate acyltransferase (C18:0) (EC 2.3.1.15), encoded by (WP_000610838.1 or WP_000258974.1) or (IGE_RS09370 and IGE_RS10560).
- 1-octadecanoyl-sn-glycerol 3-phosphate + Stearoyl-CoA (n-C18:0CoA) → CoA + 1,2-dioctadecanoyl-sn-glycerol 3-phosphate in the cytosol. stearoyl-1-acylglycerol-3-phosphate O-acyltransferase (EC 2.3.1.51), encoded by WP_000616580.1 or WP_000277778.1 or IGE_RS17370 or IGE_RS00340.
- CTP + H+ + 1,2-dioctadecanoyl-sn-glycerol 3-phosphate → CDP-1,2-dioctadecanoylglycerol + Diphosphate in the cytosol. CDP-diacylglycerol synthetase (n-C18:0) (EC 2.7.7.41), encoded by WP_000813590.1 or IGE_RS09525.
- CDP-1,2-dioctadecanoylglycerol + Glycerol 3-phosphate → CMP + H+ + Phosphatidylglycerophosphate (dioctadecanoyl, n-C18:0) in the cytosol. Phosphatidylglycerol synthase (n-C18:0) (EC 2.7.8.5), encoded by WP_001052977.1 or IGE_RS09725.
- H2O + Phosphatidylglycerophosphate (dioctadecanoyl, n-C18:0) → Phosphatidylglycerol (dioctadecanoyl, n-C18:0) + phosphate in the cytosol. phosphatidylglycerol phosphate phosphatase (n-C18:0) (EC 3.1.3.27), encoded by WP_000665098.1 or (IGE_RS04920 or IGE_RS21500 or IGE_RS17050).
- CDP-1,2-dioctadecanoylglycerol + L-serine → CMP + H+ + phosphatidylserine (dioctadecanoyl, n-C18:0) in the cytosol. Phosphatidylserine syntase (n-C18:0) (EC 2.7.8.8), encoded by IGE_RS20880 or WP_000285417.1 or IGE_RS22945 or IGE_RS11130 or WP_000483075.1 or WP_033667517.1.
- H+ + phosphatidylserine (dioctadecanoyl, n-C18:0) → CO2 + phosphatidylethanolamine (dioctadecanoyl, n-C18:0) in the cytosol. Phosphatidylserine decarboxylase (n-C18:0) (EC 4.1.1.65), encoded by IGE_RS06955 or WP_001255005.1.
- H2O + 1,2-dioctadecanoyl-sn-glycerol 3-phosphate → 1,2-Diacyl-sn-glycerol (dioctadecanoyl, n-C18:0) + phosphate in the cytosol. Phosphatidate phosphatase (n-C18:0) (EC 3.1.3.4), no gene assigned.
- 1,2-Diacyl-sn-glycerol (dioctadecanoyl, n-C18:0) + ATP → ADP + H+ + 1,2-dioctadecanoyl-sn-glycerol 3-phosphate in the cytosol. diacylglycerol kinase (n-C18:0) (EC 2.7.1.107), encoded by WP_000085797.1 or IGE_RS07140 or WP_000977679.1 or WP_000715464.1.
- 1-octadecanoyl-sn-glycerol 3-phosphate + Octadecanoyl-ACP (n-C18:0ACP) → acyl carrier protein + 1,2-dioctadecanoyl-sn-glycerol 3-phosphate in the cytosol. 1-octadecanoyl-sn-glycerol 3-phosphate O-acyltransferase (n-C18:0) (EC 2.3.1.51), encoded by IGE_RS00340 or IGE_RS17370 or WP_000277778.1 or WP_000616580.1.
- 1-octadecanoyl-sn-glycerol 3-phosphate + H2O → Glycerol 3-phosphate + H+ + octadecanoate (n-C18:0) in the cytosol. Lysophospholipase L1 (2-acylglycerophosphotidate, n-C18:0) (EC 3.1.1.5), encoded by IGE_RS19040 or IGE_RS04930.
- Glycerol 3-phosphate + cis-octadec-11-enoyl-[acyl-carrier protein] (n-C18:1) → 1-octadec-11-enoyl-sn-glycerol 3-phosphate + acyl carrier protein in the cytosol. glycerol-3-phosphate acyltransferase (C18:1) (EC 2.3.1.15), encoded by (WP_000258974.1 or WP_000610838.1) or (IGE_RS10560 and IGE_RS09370).
- 1-octadec-11-enoyl-sn-glycerol 3-phosphate + cis-octadec-11-enoyl-[acyl-carrier protein] (n-C18:1) → acyl carrier protein + 1,2-dioctadec-11-enoyl-sn-glycerol 3-phosphate in the cytosol. 1-octadec-7-enoyl-sn-glycerol 3-phosphate O-acyltransferase (n-C18:1) (EC 2.3.1.51), encoded by WP_000277778.1 or IGE_RS00340 or IGE_RS17370 or WP_000616580.1.
- CTP + H+ + 1,2-dioctadec-11-enoyl-sn-glycerol 3-phosphate → CDP-1,2-dioctadec-11-enoylglycerol + Diphosphate in the cytosol. CDP-diacylglycerol synthetase (n-C18:1) (EC 2.7.7.41), encoded by WP_000813590.1 or IGE_RS09525.
- CDP-1,2-dioctadec-11-enoylglycerol + Glycerol 3-phosphate → CMP + H+ + Phosphatidylglycerophosphate (dioctadec-11-enoyl, n-C18:1) in the cytosol. Phosphatidylglycerol synthase (n-C18:1) (EC 2.7.8.5), encoded by WP_001052977.1 or IGE_RS09725.
- H2O + Phosphatidylglycerophosphate (dioctadec-11-enoyl, n-C18:1) → Phosphatidylglycerol (dioctadec-11-enoyl, n-C18:1) + phosphate in the cytosol. phosphatidylglycerol phosphate phosphatase (n-C18:1) (EC 3.1.3.27), encoded by WP_000665098.1 or (IGE_RS17050 or IGE_RS04920 or IGE_RS21500).
- CDP-1,2-dioctadec-11-enoylglycerol + L-serine → CMP + H+ + phosphatidylserine (dioctadec-11-enoyl, n-C18:1) in the cytosol. Phosphatidylserine syntase (n-C18:1) (EC 2.7.8.8), encoded by IGE_RS20880 or WP_000285417.1 or IGE_RS22945 or WP_033667517.1 or IGE_RS11130 or WP_000483075.1.
- H+ + phosphatidylserine (dioctadec-11-enoyl, n-C18:1) → CO2 + phosphatidylethanolamine (dioctadec-11-enoyl, n-C18:1) in the cytosol. Phosphatidylserine decarboxylase (n-C18:1) (EC 4.1.1.65), encoded by WP_001255005.1 or IGE_RS06955.
- 1-octadec-11-enoyl-sn-glycerol 3-phosphate + H2O → Glycerol 3-phosphate + H+ + octadecenoate (n-C18:1) in the cytosol. Lysophospholipase L1 (2-acylglycerophosphotidate, n-C18:1) (EC 3.1.1.5), encoded by IGE_RS19040 or IGE_RS04930.
- fa4coa,Anteiso-C15:0 CoA Anteisopentadecanoyl-CoA + Glycerol 3-phosphate + H+ → 1-anteisopentadecanoyl-sn-glycerol 3-phosphate (12-methyl-tetradecanoyl, anteiso-C15) + CoA in the cytosol. anteisopentadecanoyl-glycerol-3-phosphate O-acyltransferase (EC 2.3.1.15), encoded by (WP_000610838.1 or WP_000258974.1) or (IGE_RS09370 and IGE_RS10560).
- 1-anteisopentadecanoyl-sn-glycerol 3-phosphate (12-methyl-tetradecanoyl, anteiso-C15) + fa4coa,Anteiso-C15:0 CoA Anteisopentadecanoyl-CoA → CoA + H+ + 1,2-dianteisopentadecanoyl-sn-glycerol 3-phosphate (12-methyl-tetradecanoyl, anteiso-C15) in the cytosol. anteisopentadecanoyl-1-acylglycerol-3-phosphate O-acyltransferase (EC 2.3.1.51), encoded by WP_000277778.1 or IGE_RS17370 or IGE_RS00340 or WP_000616580.1.
- CTP + H+ + 1,2-dianteisopentadecanoyl-sn-glycerol 3-phosphate (12-methyl-tetradecanoyl, anteiso-C15) → CDP-1,2-dianteisopentadecanoylglycerol (12-methyl-tetradecanoyl, anteiso-C15) + Diphosphate in the cytosol. anteisopentadecanoyl-phosphatidate cytidylyltransferase (EC 2.7.7.41), encoded by WP_000813590.1 or IGE_RS09525.
- CDP-1,2-dianteisopentadecanoylglycerol (12-methyl-tetradecanoyl, anteiso-C15) + Glycerol 3-phosphate → CMP + H+ + Phosphatidylglycerophosphate (12-methyl-tetradecanoyl, anteiso-C15) in the cytosol. anteisopentadecanoyl-CDPdiacylglycerolsn-glycerol-3-phosphate 3-phosphatidyltransferase (EC 2.7.8.5), encoded by WP_001052977.1 or IGE_RS09725.
- H2O + Phosphatidylglycerophosphate (12-methyl-tetradecanoyl, anteiso-C15) → Phosphatidylglycerol (12-methyl-tetradecanoyl, anteiso-C15) + phosphate in the cytosol. anteisopentadecanoyl-Phosphatidylglycerophosphate phosphohydrolase (EC 3.1.3.27), encoded by WP_000665098.1 or (IGE_RS17050 or IGE_RS04920 or IGE_RS21500).
- CDP-1,2-dianteisopentadecanoylglycerol (12-methyl-tetradecanoyl, anteiso-C15) + L-serine → CMP + H+ + Phosphatidylserine (12-methyl-tetradecanoyl, anteiso-C15) in the cytosol. anteisopentadecanoyl-CDPdiacylglycerol-serine O-phosphatidyltransferase (EC 2.7.8.8), encoded by WP_033667517.1 or WP_000483075.1 or IGE_RS11130 or IGE_RS22945 or WP_000285417.1 or IGE_RS20880.
- H+ + Phosphatidylserine (12-methyl-tetradecanoyl, anteiso-C15) → CO2 + Phosphatidylethanolamine (12-methyl-tetradecanoyl, anteiso-C15) in the cytosol. anteisopentadecanoyl-phosphatidylserine decarboxylase (EC 4.1.1.65), encoded by IGE_RS06955 or WP_001255005.1.
- fa12coa,Anteiso-C17:0 CoA Anteisoheptadecanoyl-CoA + Glycerol 3-phosphate → 1-anteisoheptadecanoyl-sn-glycerol 3-phosphate (14-methyl-hexadecanoyl, anteiso-C17) + CoA in the cytosol. anteisoheptadecanoyl-glycerol-3-phosphate O-acyltransferase (EC 2.3.1.15), encoded by (WP_000610838.1 or WP_000258974.1) or (IGE_RS09370 and IGE_RS10560).
- 1-anteisoheptadecanoyl-sn-glycerol 3-phosphate (14-methyl-hexadecanoyl, anteiso-C17) + fa12coa,Anteiso-C17:0 CoA Anteisoheptadecanoyl-CoA → CoA + 1,2-dianteisoheptadecanoyl-sn-glycerol 3-phosphate (14-methyl-hexadecanoyl, anteiso-C17) in the cytosol. anteisoheptadecanoyl-1-acylglycerol-3-phosphate O-acyltransferase (EC 2.3.1.51), encoded by WP_000277778.1 or IGE_RS00340 or IGE_RS17370 or WP_000616580.1.
- CTP + H+ + 1,2-dianteisoheptadecanoyl-sn-glycerol 3-phosphate (14-methyl-hexadecanoyl, anteiso-C17) → CDP-1,2-dianteisoheptadecanoylglycerol (14-methyl-hexadecanoyl, anteiso-C17) + Diphosphate in the cytosol. anteisoheptadecanoyl-phosphatidate cytidylyltransferase (EC 2.7.7.41), encoded by WP_000813590.1 or IGE_RS09525.
- CDP-1,2-dianteisoheptadecanoylglycerol (14-methyl-hexadecanoyl, anteiso-C17) + Glycerol 3-phosphate → CMP + H+ + Phosphatidylglycerophosphate (14-methyl-hexadecanoyl, anteiso-C17) in the cytosol. anteisoheptadecanoyl-CDPdiacylglycerolsn-glycerol-3-phosphate 3-phosphatidyltransferase (EC 2.7.8.5), encoded by WP_001052977.1 or IGE_RS09725.
- H2O + Phosphatidylglycerophosphate (14-methyl-hexadecanoyl, anteiso-C17) → Phosphatidylglycerol (14-methyl-hexadecanoyl, anteiso-C17) + phosphate in the cytosol. anteisoheptadecanoyl-Phosphatidylglycerophosphate phosphohydrolase (EC 3.1.3.27), encoded by WP_000665098.1 or (IGE_RS17050 or IGE_RS04920 or IGE_RS21500).
- CDP-1,2-dianteisoheptadecanoylglycerol (14-methyl-hexadecanoyl, anteiso-C17) + L-serine → CMP + H+ + Phosphatidylserine (14-methyl-hexadecanoyl, anteiso-C17) in the cytosol. anteisoheptadecanoyl-CDPdiacylglycerol-serine O-phosphatidyltransferase (EC 2.7.8.8), encoded by WP_033667517.1 or IGE_RS11130 or WP_000483075.1 or IGE_RS20880 or WP_000285417.1 or IGE_RS22945.
- H+ + Phosphatidylserine (14-methyl-hexadecanoyl, anteiso-C17) → CO2 + Phosphatidylethanolamine (14-methyl-hexadecanoyl, anteiso-C17) in the cytosol. anteisoheptadecanoyl-phosphatidylserine decarboxylase (EC 4.1.1.65), encoded by WP_001255005.1 or IGE_RS06955.
- H2O + 1,2-dianteisoheptadecanoyl-sn-glycerol 3-phosphate (14-methyl-hexadecanoyl, anteiso-C17) → 1,2-Dianteisoheptadecanoyl-sn-glycerol + phosphate in the cytosol. anteisoheptadecanoyl-phosphatidic acid phosphatase (EC 3.1.3.4), no gene assigned.
- 1,2-Dianteisoheptadecanoyl-sn-glycerol + UDPglucose ⇌ H+ + Monoglucosyl-1,2 dianteisoheptadecanoylglycerol + UDP in the cytosol. anteisoheptadecanoyl-UDP-glucosyltransferase (monoglucosyl), encoded by IGE_RS25285.
- Monoglucosyl-1,2 dianteisoheptadecanoylglycerol + UDPglucose ⇌ Diglucosyl-1,2 dianteisoheptadecanoylglycerol + H+ + UDP in the cytosol. anteisoheptadecanoyl-UDP-glucosyltransferase (diglucosyl), encoded by IGE_RS25285.
- 1,2-Dianteisoheptadecanoyl-sn-glycerol + ATP → ADP + H+ + 1,2-dianteisoheptadecanoyl-sn-glycerol 3-phosphate (14-methyl-hexadecanoyl, anteiso-C17) in the cytosol. anteisoheptadecanoyl-Diacylglycerol kinase (EC 2.7.1.107), encoded by IGE_RS07140 or WP_000977679.1 or WP_000715464.1 or WP_000085797.1.
- Glycerol 3-phosphate + H+ + fa1coa,Iso-C14:0 CoA Isotetradecanoyl-CoA → 1-isotetradecanoyl-sn-glycerol 3-phosphate (12-methyl-tridecanoyl, iso-C14) + CoA in the cytosol. isotetradecanoyl-glycerol-3-phosphate O-acyltransferase (EC 2.3.1.15), encoded by (WP_000610838.1 or WP_000258974.1) or (IGE_RS09370 and IGE_RS10560).